S1SBMLmodel (Benjamin-Reyes-S/Constraint_Based_Models_statistics-comparison): Leucine degradation
Organism: Homo sapiens
5 reactions and 11 genes.

reaction | equation | compartment | EC | gene rule | PMID
LEUTAm: LEUTAm L-Leucine + 2-Oxoglutarate --> 4-Methyl-2-oxopentanoate + L-Glutamate | 2-Oxoglutarate + L-Leucine <=> L-Glutamate + 4-Methyl-2-oxopentanoate | mitochondrion | 2.6.1.42, 2.6.1.6, 2.6.1.67 | BCAT2 or BCAT1 | -
OIVD1m: OIVD1m 4-Methyl-2-oxopentanoate + NAD+ + CoA -> NADH + CO2 + 3-Methylbutanoyl-CoA | NAD + CoA + 4-Methyl-2-oxopentanoate => NADH + CO2 + 3-Methylbutanoyl-CoA | mitochondrion | 1.2.4.4, 2.3.1.168, 1.8.1.4, 1.2.1.25 | (BCKDHB and DLD and DBT and BCKDHA) or (BCKDHB and DBT and BCKDHA) | -
r0655: r0655 3-Methylbutanoyl-CoA + Q --> 3-Methylcrotonyl-CoA + QH2 | 3-Methylbutanoyl-CoA + Ubiquinone => 3-Methylcrotonyl-CoA + Ubiquinol | mitochondrion | 1.3.8.4 | IVD or ACADSB | -
MCCCrm: MCCCrm ATP + 3-Methylcrotonyl-CoA + HCO3 ---> ADP + Orthophosphate + 3-Methylglutaconyl-CoA | ATP + HCO3- + 3-Methylcrotonyl-CoA => H + ADP + Orthophosphate + 3-Methylglutaconyl-CoA | mitochondrion | 6.4.1.4 | MCCC1 and MCCC2 | -
MGCHrm: MGCHrm 3-Methylglutaconyl-CoA + H2O --> (S)-3-Hydroxy-3-methylglutaryl-CoA | H2O + 3-Methylglutaconyl-CoA <=> (S)-3-Hydroxy-3-methylglutaryl-CoA | mitochondrion | 4.2.1.18 | AUH | -

Genes: BCAT2, BCAT1, BCKDHB, DLD, DBT, BCKDHA, IVD, ACADSB, MCCC1, MCCC2, AUH